Inositol phosphate metabolism in Saccharomyces cerevisiae S288C (part 1 of 2)
Subsystem of The Consensus Genome-Scale Metabolic Model of Yeast (hongzhonglu/digital_cell_course), a genome-scale metabolic model of Saccharomyces cerevisiae S288C. It holds 176 reactions and 18 genes.

- 4-diphospho-1D-myo-inositol pentakisphosphate + H2O => H+ + myo-inositol hexakisphosphate + phosphate in the cytoplasm. 4PP-IP5 depyrophosphorylation to IP6 (EC 2.7.4.21, 2.7.4.24, 3.6.1.52, 3.6.1.60), encoded by VIP1 [YLR410W] or DDP1 [YOR163W]. PMID 17412958. model.S(601,56) curated (PR #222) | rxnDirection curated (PR #227)
- 5-diphospho-1D-myo-inositol pentakisphosphate + H2O => H+ + myo-inositol hexakisphosphate + phosphate in the cytoplasm. 5-diphosphoinositol-1,2,3,4,6-pentakisphosphate diphosphohydrolase (EC 3.6.1.52, 3.6.1.60), encoded by DDP1 [YOR163W]. PMID 10419486. model.S(601,65) curated (PR #222)
- 5-diphospho-1D-myo-inositol pentakisphosphate + 2 H+ + phosphate <=> 4,5-bis(diphospho)-1D-myo-inositol tetrakisphosphate + H2O in the cytoplasm. 5PP-IP5 pyrophosphorylation to 4,5-PP2-IP4 (EC 2.7.4.21, 2.7.4.24), encoded by VIP1 [YLR410W]. PMID 17412958.
- 5-diphospho-1D-myo-inositol pentakisphosphate + 2 H+ + phosphate <=> 5,6-bis(diphospho)-1D-myo-inositol tetrakisphosphate + H2O in the cytoplasm. 5PP-IP5 pyrophosphorylation to 5,6-PP2-IP4 (EC 2.7.4.21, 2.7.4.24), encoded by VIP1 [YLR410W]. PMID 17412958.
- 5,6-bis(diphospho)-1D-myo-inositol tetrakisphosphate + 3 H2O => 3 H+ + myo-inositol 1,3,4,5,6-pentakisphosphate + 3 phosphate in the cytoplasm. diphosphoinositol-1,3,4,6-tetrakisphosphate diphosphohydrolase (EC 3.6.1.52, 3.6.1.60), encoded by DDP1 [YOR163W]. PMID 10419486. model.S(601,314) curated (PR #222)
- 6-diphospho-1D-myo-inositol pentakisphosphate + H2O => H+ + myo-inositol hexakisphosphate + phosphate in the cytoplasm. 6PP-IP5 depyrophosphorylation to IP6 (EC 2.7.4.21, 2.7.4.24, 3.6.1.52, 3.6.1.60), encoded by VIP1 [YLR410W] or DDP1 [YOR163W]. PMID 17412958. model.S(601,75) curated (PR #222) | rxnDirection curated (PR #227)
- D-glucose 6-phosphate => 1D-myo-inositol 1-phosphate in the cytoplasm. myo-inositol-1-phosphate synthase (EC 5.5.1.4), encoded by INO1 [YJL153C].
- 1D-myo-inositol 1-phosphate + H2O => myo-inositol + phosphate in the cytoplasm. myo-inositol 1-phosphatase (EC 3.1.3.25), encoded by INM2 [YDR287W] or INM1 [YHR046C]. PMID 10844654.
- CDP-diacylglycerol (1-16:0, 2-16:1) + myo-inositol => 2 H+ + CMP + 1-phosphatidyl-1D-myo-inositol (1-16:0, 2-16:1) in the endoplasmic reticulum membrane. PI synthase (1-16:0, 2-16:1), ER membrane (EC 2.7.8.11), encoded by PIS1 [YPR113W]. PMID 22345606. model.S(1281,1146) curated (PR #222)
- CDP-diacylglycerol (1-16:1, 2-16:1) + myo-inositol => 2 H+ + CMP + 1-phosphatidyl-1D-myo-inositol (1-16:1, 2-16:1) in the endoplasmic reticulum membrane. PI synthase (1-16:1, 2-16:1), ER membrane (EC 2.7.8.11), encoded by PIS1 [YPR113W]. PMID 22345606. model.S(1281,1147) curated (PR #222)
- CDP-diacylglycerol (1-18:0, 2-16:1) + myo-inositol => 2 H+ + CMP + 1-phosphatidyl-1D-myo-inositol (1-18:0, 2-16:1) in the endoplasmic reticulum membrane. PI synthase (1-18:0, 2-16:1), ER membrane (EC 2.7.8.11), encoded by PIS1 [YPR113W]. PMID 22345606. model.S(1281,1148) curated (PR #222)
- CDP-diacylglycerol (1-18:1, 2-16:1) + myo-inositol => 2 H+ + CMP + 1-phosphatidyl-1D-myo-inositol (1-18:1, 2-16:1) in the endoplasmic reticulum membrane. PI synthase (1-18:1, 2-16:1), ER membrane (EC 2.7.8.11), encoded by PIS1 [YPR113W]. PMID 22345606. model.S(1281,1149) curated (PR #222)
- CDP-diacylglycerol (1-16:0, 2-18:1) + myo-inositol => 2 H+ + CMP + 1-phosphatidyl-1D-myo-inositol (1-16:0, 2-18:1) in the endoplasmic reticulum membrane. PI synthase (1-16:0, 2-18:1), ER membrane (EC 2.7.8.11), encoded by PIS1 [YPR113W]. PMID 22345606. model.S(1281,1150) curated (PR #222)
- CDP-diacylglycerol (1-16:1, 2-18:1) + myo-inositol => 2 H+ + CMP + 1-phosphatidyl-1D-myo-inositol (1-16:1, 2-18:1) in the endoplasmic reticulum membrane. PI synthase (1-16:1, 2-18:1), ER membrane (EC 2.7.8.11), encoded by PIS1 [YPR113W]. PMID 22345606. model.S(1281,1151) curated (PR #222)
- CDP-diacylglycerol (1-18:0, 2-18:1) + myo-inositol => 2 H+ + CMP + 1-phosphatidyl-1D-myo-inositol (1-18:0, 2-18:1) in the endoplasmic reticulum membrane. PI synthase (1-18:0, 2-18:1), ER membrane (EC 2.7.8.11), encoded by PIS1 [YPR113W]. PMID 22345606. model.S(1281,1152) curated (PR #222)
- CDP-diacylglycerol (1-18:1, 2-18:1) + myo-inositol => 2 H+ + CMP + 1-phosphatidyl-1D-myo-inositol (1-18:1, 2-18:1) in the endoplasmic reticulum membrane. PI synthase (1-18:1, 2-18:1), ER membrane (EC 2.7.8.11), encoded by PIS1 [YPR113W]. PMID 22345606. model.S(1281,1153) curated (PR #222)
- H+ + 1-phosphatidyl-1D-myo-inositol (1-16:0, 2-16:1) + ATP => ADP + 1-phosphatidyl-1D-myo-inositol 4-phosphate (1-16:0, 2-16:1) in the vacuolar membrane. phosphatidylinositol 4-kinase (1-16:0, 2-16:1), vacuolar membrane (EC 2.7.1.67), encoded by LSB6 [YJL100W]. PMID 22345606. model.S(1658,1512) curated (PR #222)
- H+ + ATP + 1-phosphatidyl-1D-myo-inositol (1-16:1, 2-16:1) => ADP + 1-phosphatidyl-1D-myo-inositol 4-phosphate (1-16:1, 2-16:1) in the vacuolar membrane. phosphatidylinositol 4-kinase (1-16:1, 2-16:1), vacuolar membrane (EC 2.7.1.67), encoded by LSB6 [YJL100W]. PMID 22345606. model.S(1658,1513) curated (PR #222)
- H+ + ATP + 1-phosphatidyl-1D-myo-inositol (1-18:0, 2-16:1) => ADP + 1-phosphatidyl-1D-myo-inositol 4-phosphate (1-18:0, 2-16:1) in the vacuolar membrane. phosphatidylinositol 4-kinase (1-18:0, 2-16:1), vacuolar membrane (EC 2.7.1.67), encoded by LSB6 [YJL100W]. PMID 22345606. model.S(1658,1514) curated (PR #222)
- H+ + ATP + 1-phosphatidyl-1D-myo-inositol (1-18:1, 2-16:1) => ADP + 1-phosphatidyl-1D-myo-inositol 4-phosphate (1-18:1, 2-16:1) in the vacuolar membrane. phosphatidylinositol 4-kinase (1-18:1, 2-16:1), vacuolar membrane (EC 2.7.1.67), encoded by LSB6 [YJL100W]. PMID 22345606. model.S(1658,1515) curated (PR #222)
- H+ + ATP + 1-phosphatidyl-1D-myo-inositol (1-16:0, 2-18:1) => ADP + 1-phosphatidyl-1D-myo-inositol 4-phosphate (1-16:0, 2-18:1) in the vacuolar membrane. phosphatidylinositol 4-kinase (1-16:0, 2-18:1), vacuolar membrane (EC 2.7.1.67), encoded by LSB6 [YJL100W]. PMID 22345606. model.S(1658,1516) curated (PR #222)
- H+ + ATP + 1-phosphatidyl-1D-myo-inositol (1-16:1, 2-18:1) => ADP + 1-phosphatidyl-1D-myo-inositol 4-phosphate (1-16:1, 2-18:1) in the vacuolar membrane. phosphatidylinositol 4-kinase (1-16:1, 2-18:1), vacuolar membrane (EC 2.7.1.67), encoded by LSB6 [YJL100W]. PMID 22345606. model.S(1658,1517) curated (PR #222)
- H+ + ATP + 1-phosphatidyl-1D-myo-inositol (1-18:0, 2-18:1) => ADP + 1-phosphatidyl-1D-myo-inositol 4-phosphate (1-18:0, 2-18:1) in the vacuolar membrane. phosphatidylinositol 4-kinase (1-18:0, 2-18:1), vacuolar membrane (EC 2.7.1.67), encoded by LSB6 [YJL100W]. PMID 22345606. model.S(1658,1518) curated (PR #222)
- H+ + ATP + 1-phosphatidyl-1D-myo-inositol (1-18:1, 2-18:1) => ADP + 1-phosphatidyl-1D-myo-inositol 4-phosphate (1-18:1, 2-18:1) in the vacuolar membrane. phosphatidylinositol 4-kinase (1-18:1, 2-18:1), vacuolar membrane (EC 2.7.1.67), encoded by LSB6 [YJL100W]. PMID 22345606. model.S(1658,1519) curated (PR #222)
- ATP + H+ + 1-phosphatidyl-1D-myo-inositol (1-16:0, 2-16:1) => ADP + 1-phosphatidyl-1D-myo-inositol 4-phosphate (1-16:0, 2-16:1) in the nucleus. phosphatidylinositol 4-kinase (1-16:0, 2-16:1), nucleus (EC 2.7.1.67), encoded by PIK1 [YNL267W]. PMID 22345606. model.S(607,1528) curated (PR #222)
- ATP + H+ + 1-phosphatidyl-1D-myo-inositol 4-phosphate (1-16:0, 2-16:1) => ADP + 1-phosphatidyl-1D-myo-inositol 4,5-bisphosphate (1-16:0, 2-16:1) in the nucleus. PI 4-P 5-kinase (1-16:0, 2-16:1), nucleus (EC 2.7.1.68), encoded by MSS4 [YDR208W]. PMID 22345606. model.S(607,1544) curated (PR #222)
- ATP + H+ + 1-phosphatidyl-1D-myo-inositol (1-16:1, 2-16:1) => ADP + 1-phosphatidyl-1D-myo-inositol 4-phosphate (1-16:1, 2-16:1) in the nucleus. phosphatidylinositol 4-kinase (1-16:1, 2-16:1), nucleus (EC 2.7.1.67), encoded by PIK1 [YNL267W]. PMID 22345606. model.S(607,1529) curated (PR #222)
- ATP + H+ + 1-phosphatidyl-1D-myo-inositol 4-phosphate (1-16:1, 2-16:1) => ADP + 1-phosphatidyl-1D-myo-inositol 4,5-bisphosphate (1-16:1, 2-16:1) in the nucleus. PI 4-P 5-kinase (1-16:1, 2-16:1), nucleus (EC 2.7.1.68), encoded by MSS4 [YDR208W]. PMID 22345606. model.S(607,1545) curated (PR #222)
- ATP + H+ + 1-phosphatidyl-1D-myo-inositol (1-18:0, 2-16:1) => ADP + 1-phosphatidyl-1D-myo-inositol 4-phosphate (1-18:0, 2-16:1) in the nucleus. phosphatidylinositol 4-kinase (1-18:0, 2-16:1), nucleus (EC 2.7.1.67), encoded by PIK1 [YNL267W]. PMID 22345606. model.S(607,1530) curated (PR #222)
- ATP + H+ + 1-phosphatidyl-1D-myo-inositol 4-phosphate (1-18:0, 2-16:1) => ADP + 1-phosphatidyl-1D-myo-inositol 4,5-bisphosphate (1-18:0, 2-16:1) in the nucleus. PI 4-P 5-kinase (1-18:0, 2-16:1), nucleus (EC 2.7.1.68), encoded by MSS4 [YDR208W]. PMID 22345606. model.S(607,1546) curated (PR #222)
- ATP + H+ + 1-phosphatidyl-1D-myo-inositol (1-18:1, 2-16:1) => ADP + 1-phosphatidyl-1D-myo-inositol 4-phosphate (1-18:1, 2-16:1) in the nucleus. phosphatidylinositol 4-kinase (1-18:1, 2-16:1), nucleus (EC 2.7.1.67), encoded by PIK1 [YNL267W]. PMID 22345606. model.S(607,1531) curated (PR #222)
- ATP + H+ + 1-phosphatidyl-1D-myo-inositol 4-phosphate (1-18:1, 2-16:1) => ADP + 1-phosphatidyl-1D-myo-inositol 4,5-bisphosphate (1-18:1, 2-16:1) in the nucleus. PI 4-P 5-kinase (1-18:1, 2-16:1), nucleus (EC 2.7.1.68), encoded by MSS4 [YDR208W]. PMID 22345606. model.S(607,1547) curated (PR #222)
- ATP + H+ + 1-phosphatidyl-1D-myo-inositol (1-16:0, 2-18:1) => ADP + 1-phosphatidyl-1D-myo-inositol 4-phosphate (1-16:0, 2-18:1) in the nucleus. phosphatidylinositol 4-kinase (1-16:0, 2-18:1), nucleus (EC 2.7.1.67), encoded by PIK1 [YNL267W]. PMID 22345606. model.S(607,1532) curated (PR #222)
- ATP + H+ + 1-phosphatidyl-1D-myo-inositol 4-phosphate (1-16:0, 2-18:1) => ADP + 1-phosphatidyl-1D-myo-inositol 4,5-bisphosphate (1-16:0, 2-18:1) in the nucleus. PI 4-P 5-kinase (1-16:0, 2-18:1), nucleus (EC 2.7.1.68), encoded by MSS4 [YDR208W]. PMID 22345606. model.S(607,1548) curated (PR #222)
- ATP + H+ + 1-phosphatidyl-1D-myo-inositol (1-16:1, 2-18:1) => ADP + 1-phosphatidyl-1D-myo-inositol 4-phosphate (1-16:1, 2-18:1) in the nucleus. phosphatidylinositol 4-kinase (1-16:1, 2-18:1), nucleus (EC 2.7.1.67), encoded by PIK1 [YNL267W]. PMID 22345606. model.S(607,1533) curated (PR #222)
- ATP + H+ + 1-phosphatidyl-1D-myo-inositol 4-phosphate (1-16:1, 2-18:1) => ADP + 1-phosphatidyl-1D-myo-inositol 4,5-bisphosphate (1-16:1, 2-18:1) in the nucleus. PI 4-P 5-kinase (1-16:1, 2-18:1), nucleus (EC 2.7.1.68), encoded by MSS4 [YDR208W]. PMID 22345606. model.S(607,1549) curated (PR #222)
- ATP + H+ + 1-phosphatidyl-1D-myo-inositol (1-18:0, 2-18:1) => ADP + 1-phosphatidyl-1D-myo-inositol 4-phosphate (1-18:0, 2-18:1) in the nucleus. phosphatidylinositol 4-kinase (1-18:0, 2-18:1), nucleus (EC 2.7.1.67), encoded by PIK1 [YNL267W]. PMID 22345606. model.S(607,1534) curated (PR #222)
- ATP + H+ + 1-phosphatidyl-1D-myo-inositol 4-phosphate (1-18:0, 2-18:1) => ADP + 1-phosphatidyl-1D-myo-inositol 4,5-bisphosphate (1-18:0, 2-18:1) in the nucleus. PI 4-P 5-kinase (1-18:0, 2-18:1), nucleus (EC 2.7.1.68), encoded by MSS4 [YDR208W]. PMID 22345606. model.S(607,1550) curated (PR #222)
- ATP + H+ + 1-phosphatidyl-1D-myo-inositol (1-18:1, 2-18:1) => ADP + 1-phosphatidyl-1D-myo-inositol 4-phosphate (1-18:1, 2-18:1) in the nucleus. phosphatidylinositol 4-kinase (1-18:1, 2-18:1), nucleus (EC 2.7.1.67), encoded by PIK1 [YNL267W]. PMID 22345606. model.S(607,1535) curated (PR #222)
- ATP + H+ + 1-phosphatidyl-1D-myo-inositol 4-phosphate (1-18:1, 2-18:1) => ADP + 1-phosphatidyl-1D-myo-inositol 4,5-bisphosphate (1-18:1, 2-18:1) in the nucleus. PI 4-P 5-kinase (1-18:1, 2-18:1), nucleus (EC 2.7.1.68), encoded by MSS4 [YDR208W]. PMID 22345606. model.S(607,1551) curated (PR #222)
- H+ + ATP + 1-phosphatidyl-1D-myo-inositol 3-phosphate (1-16:0, 2-16:1) => ADP + 1-phosphatidyl-1D-myo-inositol 3,5-bisphosphate (1-16:0, 2-16:1) in the vacuolar membrane. PI 3-P 5-kinase (1-16:0, 2-16:1), vacuolar membrane (EC 2.7.1.150), encoded by FAB1 [YFR019W]. PMID 22345606. model.S(1658,1560) curated (PR #222)
- H+ + ATP + 1-phosphatidyl-1D-myo-inositol 3-phosphate (1-16:1, 2-16:1) => ADP + 1-phosphatidyl-1D-myo-inositol 3,5-bisphosphate (1-16:1, 2-16:1) in the vacuolar membrane. PI 3-P 5-kinase (1-16:1, 2-16:1), vacuolar membrane (EC 2.7.1.150), encoded by FAB1 [YFR019W]. PMID 22345606. model.S(1658,1561) curated (PR #222)
- H+ + ATP + 1-phosphatidyl-1D-myo-inositol 3-phosphate (1-18:0, 2-16:1) => ADP + 1-phosphatidyl-1D-myo-inositol 3,5-bisphosphate (1-18:0, 2-16:1) in the vacuolar membrane. PI 3-P 5-kinase (1-18:0, 2-16:1), vacuolar membrane (EC 2.7.1.150), encoded by FAB1 [YFR019W]. PMID 22345606. model.S(1658,1562) curated (PR #222)
- H+ + ATP + 1-phosphatidyl-1D-myo-inositol 3-phosphate (1-18:1, 2-16:1) => ADP + 1-phosphatidyl-1D-myo-inositol 3,5-bisphosphate (1-18:1, 2-16:1) in the vacuolar membrane. PI 3-P 5-kinase (1-18:1, 2-16:1), vacuolar membrane (EC 2.7.1.150), encoded by FAB1 [YFR019W]. PMID 22345606. model.S(1658,1563) curated (PR #222)
- H+ + ATP + 1-phosphatidyl-1D-myo-inositol 3-phosphate (1-16:0, 2-18:1) => ADP + 1-phosphatidyl-1D-myo-inositol 3,5-bisphosphate (1-16:0, 2-18:1) in the vacuolar membrane. PI 3-P 5-kinase (1-16:0, 2-18:1), vacuolar membrane (EC 2.7.1.150), encoded by FAB1 [YFR019W]. PMID 22345606. model.S(1658,1564) curated (PR #222)
- H+ + ATP + 1-phosphatidyl-1D-myo-inositol 3-phosphate (1-16:1, 2-18:1) => ADP + 1-phosphatidyl-1D-myo-inositol 3,5-bisphosphate (1-16:1, 2-18:1) in the vacuolar membrane. PI 3-P 5-kinase (1-16:1, 2-18:1), vacuolar membrane (EC 2.7.1.150), encoded by FAB1 [YFR019W]. PMID 22345606. model.S(1658,1565) curated (PR #222)
- H+ + ATP + 1-phosphatidyl-1D-myo-inositol 3-phosphate (1-18:0, 2-18:1) => ADP + 1-phosphatidyl-1D-myo-inositol 3,5-bisphosphate (1-18:0, 2-18:1) in the vacuolar membrane. PI 3-P 5-kinase (1-18:0, 2-18:1), vacuolar membrane (EC 2.7.1.150), encoded by FAB1 [YFR019W]. PMID 22345606. model.S(1658,1566) curated (PR #222)
- H+ + ATP + 1-phosphatidyl-1D-myo-inositol 3-phosphate (1-18:1, 2-18:1) => ADP + 1-phosphatidyl-1D-myo-inositol 3,5-bisphosphate (1-18:1, 2-18:1) in the vacuolar membrane. PI 3-P 5-kinase (1-18:1, 2-18:1), vacuolar membrane (EC 2.7.1.150), encoded by FAB1 [YFR019W]. PMID 22345606. model.S(1658,1567) curated (PR #222)
- H2O + 1-phosphatidyl-1D-myo-inositol 3-phosphate (1-16:0, 2-16:1) => 2 H+ + phosphate + 1-phosphatidyl-1D-myo-inositol (1-16:0, 2-16:1) in the endoplasmic reticulum membrane. PI 3-P phosphatase (1-16:0, 2-16:1), ER membrane (EC 3.1.3.-), encoded by SAC1 [YKL212W]. PMID 22345606. model.S(1281,1802) curated (PR #222)
- H2O + 1-phosphatidyl-1D-myo-inositol 3-phosphate (1-16:1, 2-16:1) => 2 H+ + phosphate + 1-phosphatidyl-1D-myo-inositol (1-16:1, 2-16:1) in the endoplasmic reticulum membrane. PI 3-P phosphatase (1-16:1, 2-16:1), ER membrane (EC 3.1.3.-), encoded by SAC1 [YKL212W]. PMID 22345606. model.S(1281,1803) curated (PR #222)
- H2O + 1-phosphatidyl-1D-myo-inositol 3-phosphate (1-18:0, 2-16:1) => 2 H+ + phosphate + 1-phosphatidyl-1D-myo-inositol (1-18:0, 2-16:1) in the endoplasmic reticulum membrane. PI 3-P phosphatase (1-18:0, 2-16:1), ER membrane (EC 3.1.3.-), encoded by SAC1 [YKL212W]. PMID 22345606. model.S(1281,1804) curated (PR #222)
- H2O + 1-phosphatidyl-1D-myo-inositol 3-phosphate (1-18:1, 2-16:1) => 2 H+ + phosphate + 1-phosphatidyl-1D-myo-inositol (1-18:1, 2-16:1) in the endoplasmic reticulum membrane. PI 3-P phosphatase (1-18:1, 2-16:1), ER membrane (EC 3.1.3.-), encoded by SAC1 [YKL212W]. PMID 22345606. model.S(1281,1805) curated (PR #222)
- H2O + 1-phosphatidyl-1D-myo-inositol 3-phosphate (1-16:0, 2-18:1) => 2 H+ + phosphate + 1-phosphatidyl-1D-myo-inositol (1-16:0, 2-18:1) in the endoplasmic reticulum membrane. PI 3-P phosphatase (1-16:0, 2-18:1), ER membrane (EC 3.1.3.-), encoded by SAC1 [YKL212W]. PMID 22345606. model.S(1281,1806) curated (PR #222)
- H2O + 1-phosphatidyl-1D-myo-inositol 3-phosphate (1-16:1, 2-18:1) => 2 H+ + phosphate + 1-phosphatidyl-1D-myo-inositol (1-16:1, 2-18:1) in the endoplasmic reticulum membrane. PI 3-P phosphatase (1-16:1, 2-18:1), ER membrane (EC 3.1.3.-), encoded by SAC1 [YKL212W]. PMID 22345606. model.S(1281,1807) curated (PR #222)
- H2O + 1-phosphatidyl-1D-myo-inositol 3-phosphate (1-18:0, 2-18:1) => 2 H+ + phosphate + 1-phosphatidyl-1D-myo-inositol (1-18:0, 2-18:1) in the endoplasmic reticulum membrane. PI 3-P phosphatase (1-18:0, 2-18:1), ER membrane (EC 3.1.3.-), encoded by SAC1 [YKL212W]. PMID 22345606. model.S(1281,1808) curated (PR #222)
- H2O + 1-phosphatidyl-1D-myo-inositol 3-phosphate (1-18:1, 2-18:1) => 2 H+ + phosphate + 1-phosphatidyl-1D-myo-inositol (1-18:1, 2-18:1) in the endoplasmic reticulum membrane. PI 3-P phosphatase (1-18:1, 2-18:1), ER membrane (EC 3.1.3.-), encoded by SAC1 [YKL212W]. PMID 22345606. model.S(1281,1809) curated (PR #222)
- H2O + 1-phosphatidyl-1D-myo-inositol 3-phosphate (1-16:0, 2-16:1) => phosphate + 2 H+ + 1-phosphatidyl-1D-myo-inositol (1-16:0, 2-16:1) in the Golgi membrane. PI 3-P phosphatase (1-16:0, 2-16:1), Golgi membrane (EC 3.1.3.-), encoded by SAC1 [YKL212W]. PMID 22345606. model.S(1640,1810) curated (PR #222)
- H+ + 1-phosphatidyl-1D-myo-inositol (1-16:0, 2-16:1) + ATP => ADP + 1-phosphatidyl-1D-myo-inositol 4-phosphate (1-16:0, 2-16:1) in the Golgi membrane. phosphatidylinositol 4-kinase (1-16:0, 2-16:1), Golgi membrane (EC 2.7.1.67), encoded by FRQ1 [YDR373W] and PIK1 [YNL267W]. PMID 22345606. model.S(1640,1520) curated (PR #222)
- H2O + 1-phosphatidyl-1D-myo-inositol 4-phosphate (1-16:0, 2-16:1) => phosphate + 2 H+ + 1-phosphatidyl-1D-myo-inositol (1-16:0, 2-16:1) in the Golgi membrane. PI 4-P phosphatase (1-16:0, 2-16:1), Golgi membrane (EC 3.1.3.-), encoded by SAC1 [YKL212W]. PMID 22345606. model.S(1640,1842) curated (PR #222)
- H2O + 1-phosphatidyl-1D-myo-inositol 3-phosphate (1-16:1, 2-16:1) => phosphate + 2 H+ + 1-phosphatidyl-1D-myo-inositol (1-16:1, 2-16:1) in the Golgi membrane. PI 3-P phosphatase (1-16:1, 2-16:1), Golgi membrane (EC 3.1.3.-), encoded by SAC1 [YKL212W]. PMID 22345606. model.S(1640,1811) curated (PR #222)
- H+ + ATP + 1-phosphatidyl-1D-myo-inositol (1-16:1, 2-16:1) => ADP + 1-phosphatidyl-1D-myo-inositol 4-phosphate (1-16:1, 2-16:1) in the Golgi membrane. phosphatidylinositol 4-kinase (1-16:1, 2-16:1), Golgi membrane (EC 2.7.1.67), encoded by FRQ1 [YDR373W] and PIK1 [YNL267W]. PMID 22345606. model.S(1640,1521) curated (PR #222)
- H2O + 1-phosphatidyl-1D-myo-inositol 4-phosphate (1-16:1, 2-16:1) => phosphate + 2 H+ + 1-phosphatidyl-1D-myo-inositol (1-16:1, 2-16:1) in the Golgi membrane. PI 4-P phosphatase (1-16:1, 2-16:1), Golgi membrane (EC 3.1.3.-), encoded by SAC1 [YKL212W]. PMID 22345606. model.S(1640,1843) curated (PR #222)
- H2O + 1-phosphatidyl-1D-myo-inositol 3-phosphate (1-18:0, 2-16:1) => phosphate + 2 H+ + 1-phosphatidyl-1D-myo-inositol (1-18:0, 2-16:1) in the Golgi membrane. PI 3-P phosphatase (1-18:0, 2-16:1), Golgi membrane (EC 3.1.3.-), encoded by SAC1 [YKL212W]. PMID 22345606. model.S(1640,1812) curated (PR #222)
- H+ + ATP + 1-phosphatidyl-1D-myo-inositol (1-18:0, 2-16:1) => ADP + 1-phosphatidyl-1D-myo-inositol 4-phosphate (1-18:0, 2-16:1) in the Golgi membrane. phosphatidylinositol 4-kinase (1-18:0, 2-16:1), Golgi membrane (EC 2.7.1.67), encoded by FRQ1 [YDR373W] and PIK1 [YNL267W]. PMID 22345606. model.S(1640,1522) curated (PR #222)
- H2O + 1-phosphatidyl-1D-myo-inositol 4-phosphate (1-18:0, 2-16:1) => phosphate + 2 H+ + 1-phosphatidyl-1D-myo-inositol (1-18:0, 2-16:1) in the Golgi membrane. PI 4-P phosphatase (1-18:0, 2-16:1), Golgi membrane (EC 3.1.3.-), encoded by SAC1 [YKL212W]. PMID 22345606. model.S(1640,1844) curated (PR #222)
- H2O + 1-phosphatidyl-1D-myo-inositol 3-phosphate (1-18:1, 2-16:1) => phosphate + 2 H+ + 1-phosphatidyl-1D-myo-inositol (1-18:1, 2-16:1) in the Golgi membrane. PI 3-P phosphatase (1-18:1, 2-16:1), Golgi membrane (EC 3.1.3.-), encoded by SAC1 [YKL212W]. PMID 22345606. model.S(1640,1813) curated (PR #222)
- H+ + ATP + 1-phosphatidyl-1D-myo-inositol (1-18:1, 2-16:1) => ADP + 1-phosphatidyl-1D-myo-inositol 4-phosphate (1-18:1, 2-16:1) in the Golgi membrane. phosphatidylinositol 4-kinase (1-18:1, 2-16:1), Golgi membrane (EC 2.7.1.67), encoded by FRQ1 [YDR373W] and PIK1 [YNL267W]. PMID 22345606. model.S(1640,1523) curated (PR #222)
- H2O + 1-phosphatidyl-1D-myo-inositol 4-phosphate (1-18:1, 2-16:1) => phosphate + 2 H+ + 1-phosphatidyl-1D-myo-inositol (1-18:1, 2-16:1) in the Golgi membrane. PI 4-P phosphatase (1-18:1, 2-16:1), Golgi membrane (EC 3.1.3.-), encoded by SAC1 [YKL212W]. PMID 22345606. model.S(1640,1845) curated (PR #222)
- H2O + 1-phosphatidyl-1D-myo-inositol 3-phosphate (1-16:0, 2-18:1) => phosphate + 2 H+ + 1-phosphatidyl-1D-myo-inositol (1-16:0, 2-18:1) in the Golgi membrane. PI 3-P phosphatase (1-16:0, 2-18:1), Golgi membrane (EC 3.1.3.-), encoded by SAC1 [YKL212W]. PMID 22345606. model.S(1640,1814) curated (PR #222)
- H+ + ATP + 1-phosphatidyl-1D-myo-inositol (1-16:0, 2-18:1) => ADP + 1-phosphatidyl-1D-myo-inositol 4-phosphate (1-16:0, 2-18:1) in the Golgi membrane. phosphatidylinositol 4-kinase (1-16:0, 2-18:1), Golgi membrane (EC 2.7.1.67), encoded by FRQ1 [YDR373W] and PIK1 [YNL267W]. PMID 22345606. model.S(1640,1524) curated (PR #222)
- H2O + 1-phosphatidyl-1D-myo-inositol 4-phosphate (1-16:0, 2-18:1) => phosphate + 2 H+ + 1-phosphatidyl-1D-myo-inositol (1-16:0, 2-18:1) in the Golgi membrane. PI 4-P phosphatase (1-16:0, 2-18:1), Golgi membrane (EC 3.1.3.-), encoded by SAC1 [YKL212W]. PMID 22345606. model.S(1640,1846) curated (PR #222)
- H2O + 1-phosphatidyl-1D-myo-inositol 3-phosphate (1-16:1, 2-18:1) => phosphate + 2 H+ + 1-phosphatidyl-1D-myo-inositol (1-16:1, 2-18:1) in the Golgi membrane. PI 3-P phosphatase (1-16:1, 2-18:1), Golgi membrane (EC 3.1.3.-), encoded by SAC1 [YKL212W]. PMID 22345606. model.S(1640,1815) curated (PR #222)
- H+ + ATP + 1-phosphatidyl-1D-myo-inositol (1-16:1, 2-18:1) => ADP + 1-phosphatidyl-1D-myo-inositol 4-phosphate (1-16:1, 2-18:1) in the Golgi membrane. phosphatidylinositol 4-kinase (1-16:1, 2-18:1), Golgi membrane (EC 2.7.1.67), encoded by FRQ1 [YDR373W] and PIK1 [YNL267W]. PMID 22345606. model.S(1640,1525) curated (PR #222)
- H2O + 1-phosphatidyl-1D-myo-inositol 4-phosphate (1-16:1, 2-18:1) => phosphate + 2 H+ + 1-phosphatidyl-1D-myo-inositol (1-16:1, 2-18:1) in the Golgi membrane. PI 4-P phosphatase (1-16:1, 2-18:1), Golgi membrane (EC 3.1.3.-), encoded by SAC1 [YKL212W]. PMID 22345606. model.S(1640,1847) curated (PR #222)
- H2O + 1-phosphatidyl-1D-myo-inositol 3-phosphate (1-18:0, 2-18:1) => phosphate + 2 H+ + 1-phosphatidyl-1D-myo-inositol (1-18:0, 2-18:1) in the Golgi membrane. PI 3-P phosphatase (1-18:0, 2-18:1), Golgi membrane (EC 3.1.3.-), encoded by SAC1 [YKL212W]. PMID 22345606. model.S(1640,1816) curated (PR #222)
- H+ + ATP + 1-phosphatidyl-1D-myo-inositol (1-18:0, 2-18:1) => ADP + 1-phosphatidyl-1D-myo-inositol 4-phosphate (1-18:0, 2-18:1) in the Golgi membrane. phosphatidylinositol 4-kinase (1-18:0, 2-18:1), Golgi membrane (EC 2.7.1.67), encoded by FRQ1 [YDR373W] and PIK1 [YNL267W]. PMID 22345606. model.S(1640,1526) curated (PR #222)
- H2O + 1-phosphatidyl-1D-myo-inositol 4-phosphate (1-18:0, 2-18:1) => phosphate + 2 H+ + 1-phosphatidyl-1D-myo-inositol (1-18:0, 2-18:1) in the Golgi membrane. PI 4-P phosphatase (1-18:0, 2-18:1), Golgi membrane (EC 3.1.3.-), encoded by SAC1 [YKL212W]. PMID 22345606. model.S(1640,1848) curated (PR #222)
- H2O + 1-phosphatidyl-1D-myo-inositol 3-phosphate (1-18:1, 2-18:1) => phosphate + 2 H+ + 1-phosphatidyl-1D-myo-inositol (1-18:1, 2-18:1) in the Golgi membrane. PI 3-P phosphatase (1-18:1, 2-18:1), Golgi membrane (EC 3.1.3.-), encoded by SAC1 [YKL212W]. PMID 22345606. model.S(1640,1817) curated (PR #222)
- H+ + ATP + 1-phosphatidyl-1D-myo-inositol (1-18:1, 2-18:1) => ADP + 1-phosphatidyl-1D-myo-inositol 4-phosphate (1-18:1, 2-18:1) in the Golgi membrane. phosphatidylinositol 4-kinase (1-18:1, 2-18:1), Golgi membrane (EC 2.7.1.67), encoded by FRQ1 [YDR373W] and PIK1 [YNL267W]. PMID 22345606. model.S(1640,1527) curated (PR #222)
- H2O + 1-phosphatidyl-1D-myo-inositol 4-phosphate (1-18:1, 2-18:1) => phosphate + 2 H+ + 1-phosphatidyl-1D-myo-inositol (1-18:1, 2-18:1) in the Golgi membrane. PI 4-P phosphatase (1-18:1, 2-18:1), Golgi membrane (EC 3.1.3.-), encoded by SAC1 [YKL212W]. PMID 22345606. model.S(1640,1849) curated (PR #222)
- H2O + 1-phosphatidyl-1D-myo-inositol 3,5-bisphosphate (1-16:0, 2-16:1) => 2 H+ + 1-phosphatidyl-1D-myo-inositol 3-phosphate (1-16:0, 2-16:1) + phosphate in the cell envelope. PI 3,5-P2 phosphatase (1-16:0, 2-16:1), cell envelope (EC 3.1.3.-, 3.1.3.36), encoded by INP52 [YNL106C] or INP53 [YOR109W]. PMID 22345606. model.S(600,1850) curated (PR #222)
- H2O + 1-phosphatidyl-1D-myo-inositol 3-phosphate (1-16:0, 2-16:1) => 2 H+ + 1-phosphatidyl-1D-myo-inositol (1-16:0, 2-16:1) + phosphate in the cell envelope. PI 3-P phosphatase (1-16:0, 2-16:1), cell envelope (EC 3.1.3.-, 3.1.3.36), encoded by INP52 [YNL106C] or INP53 [YOR109W]. PMID 22345606. model.S(600,1786) curated (PR #222)
- H+ + ATP + 1-phosphatidyl-1D-myo-inositol (1-16:0, 2-16:1) => ADP + 1-phosphatidyl-1D-myo-inositol 4-phosphate (1-16:0, 2-16:1) in the cell envelope. phosphatidylinositol 4-kinase (1-16:0, 2-16:1), cell envelope (EC 2.7.1.67), encoded by LSB6 [YJL100W] or STT4 [YLR305C]. PMID 22345606. model.S(600,1504) curated (PR #222)
- H+ + ATP + 1-phosphatidyl-1D-myo-inositol 4-phosphate (1-16:0, 2-16:1) => ADP + 1-phosphatidyl-1D-myo-inositol 4,5-bisphosphate (1-16:0, 2-16:1) in the cell envelope. PI 4-P 5-kinase (1-16:0, 2-16:1), cell envelope (EC 2.7.1.68), encoded by MSS4 [YDR208W]. PMID 22345606. model.S(600,1552) curated (PR #222)
- 1-phosphatidyl-1D-myo-inositol 4,5-bisphosphate (1-16:0, 2-16:1) + H2O => 2 H+ + 1-phosphatidyl-1D-myo-inositol 4-phosphate (1-16:0, 2-16:1) + phosphate in the cell envelope. PI 4,5-P2 phosphatase (1-16:0, 2-16:1), cell envelope (EC 3.1.3.-, 3.1.3.36), encoded by INP51 [YIL002C] or INP52 [YNL106C] or INP53 [YOR109W]. PMID 22345606. model.S(600,1866) curated (PR #222)
- 1-phosphatidyl-1D-myo-inositol 4-phosphate (1-16:0, 2-16:1) + H2O => 2 H+ + 1-phosphatidyl-1D-myo-inositol (1-16:0, 2-16:1) + phosphate in the cell envelope. PI 4-P phosphatase (1-16:0, 2-16:1), cell envelope (EC 3.1.3.-, 3.1.3.36), encoded by INP52 [YNL106C] or INP53 [YOR109W]. PMID 22345606. model.S(600,1818) curated (PR #222)
- H2O + 1-phosphatidyl-1D-myo-inositol 3,5-bisphosphate (1-16:1, 2-16:1) => 2 H+ + phosphate + 1-phosphatidyl-1D-myo-inositol 3-phosphate (1-16:1, 2-16:1) in the cell envelope. PI 3,5-P2 phosphatase (1-16:1, 2-16:1), cell envelope (EC 3.1.3.-, 3.1.3.36), encoded by INP52 [YNL106C] or INP53 [YOR109W]. PMID 22345606. model.S(600,1851) curated (PR #222)
- H2O + 1-phosphatidyl-1D-myo-inositol 3-phosphate (1-16:1, 2-16:1) => 2 H+ + 1-phosphatidyl-1D-myo-inositol (1-16:1, 2-16:1) + phosphate in the cell envelope. PI 3-P phosphatase (1-16:1, 2-16:1), cell envelope (EC 3.1.3.-, 3.1.3.36), encoded by INP52 [YNL106C] or INP53 [YOR109W]. PMID 22345606. model.S(600,1787) curated (PR #222)
- H+ + ATP + 1-phosphatidyl-1D-myo-inositol (1-16:1, 2-16:1) => ADP + 1-phosphatidyl-1D-myo-inositol 4-phosphate (1-16:1, 2-16:1) in the cell envelope. phosphatidylinositol 4-kinase (1-16:1, 2-16:1), cell envelope (EC 2.7.1.67), encoded by LSB6 [YJL100W] or STT4 [YLR305C]. PMID 22345606. model.S(600,1505) curated (PR #222)
- H+ + ATP + 1-phosphatidyl-1D-myo-inositol 4-phosphate (1-16:1, 2-16:1) => ADP + 1-phosphatidyl-1D-myo-inositol 4,5-bisphosphate (1-16:1, 2-16:1) in the cell envelope. PI 4-P 5-kinase (1-16:1, 2-16:1), cell envelope (EC 2.7.1.68), encoded by MSS4 [YDR208W]. PMID 22345606. model.S(600,1553) curated (PR #222)
- 1-phosphatidyl-1D-myo-inositol 4,5-bisphosphate (1-16:1, 2-16:1) + H2O => 2 H+ + 1-phosphatidyl-1D-myo-inositol 4-phosphate (1-16:1, 2-16:1) + phosphate in the cell envelope. PI 4,5-P2 phosphatase (1-16:1, 2-16:1), cell envelope (EC 3.1.3.-, 3.1.3.36), encoded by INP51 [YIL002C] or INP52 [YNL106C] or INP53 [YOR109W]. PMID 22345606. model.S(600,1867) curated (PR #222)
- 1-phosphatidyl-1D-myo-inositol 4-phosphate (1-16:1, 2-16:1) + H2O => 2 H+ + 1-phosphatidyl-1D-myo-inositol (1-16:1, 2-16:1) + phosphate in the cell envelope. PI 4-P phosphatase (1-16:1, 2-16:1), cell envelope (EC 3.1.3.-, 3.1.3.36), encoded by INP52 [YNL106C] or INP53 [YOR109W]. PMID 22345606. model.S(600,1819) curated (PR #222)
- H2O + 1-phosphatidyl-1D-myo-inositol 3,5-bisphosphate (1-18:0, 2-16:1) => 2 H+ + phosphate + 1-phosphatidyl-1D-myo-inositol 3-phosphate (1-18:0, 2-16:1) in the cell envelope. PI 3,5-P2 phosphatase (1-18:0, 2-16:1), cell envelope (EC 3.1.3.-, 3.1.3.36), encoded by INP52 [YNL106C] or INP53 [YOR109W]. PMID 22345606. model.S(600,1852) curated (PR #222)